# Biosynthesis of unsaturated fatty acids - Klebsiella pneumoniae subsp. pneumoniae KPNIH10
KEGG pathway kpc01040
Organism: Klebsiella pneumoniae subsp. pneumoniae KPNIH10 (Prokaryotes > Bacteria > Enterobacteria > Klebsiella)
Genes are placed on KEGG's reference pathway by orthology. The organism may not use every step.
Class: Metabolism > Lipid metabolism

## Reactions
* Palmitoyl-CoA => Hexadecanoic acid. Palmitoyl-CoA + H2O <=> CoA + Hexadecanoic acid (R01274, EC 3.1.2.2, 3.1.2.20, 3.1.2.-). Catalysed by acyl-CoA thioesterase I: KPNIH10_06090; acyl-CoA thioesterase II: KPNIH10_05800; acyl-CoA thioesterase: KPNIH10_10615.
